One subsystem of AGORA2 Helicobacter pylori Hp P 13b, a genome-scale metabolic model of Helicobacter pylori Hp P 13b, version 2.01: 7 reactions and 10 genes.
Reactions are grouped by the subsystem they have in other AGORA2 strains.

- ATP + H+ + Isobutyrate, 2-Methylpropanoate <=> 2-Methylpropanoyl phosphate + ADP in the cytoplasm. ATP:branched-chain-fatty-acid 1-phosphotransferase, encoded by WP_000909716.1.
- H2O + (S)-methylmalonyl-CoA(5-) <=> Methylmalonate + CoA + H+ in the cytoplasm. (S)-Methylmalonyl-CoA hydrolase, encoded by AYS36_RS05500.
- CoA + 3-oxopropanoate + NADP+ <=> H+ + Malonyl-CoA + NADPH in the cytoplasm. 3-Oxopropanoate:NADP+ oxidoreductase (decarboxylating, CoA-acetylating), encoded by AYS36_RS06440 or WP_000860971.1.
- Malonyl-CoA + Pyruvate <=> Acetyl-CoA + Oxaloacetate in the cytoplasm. Malonyl CoA pyruvate carboxytransferase, encoded by WP_001124632.1 or AYS36_RS02220.
- (S)-methylmalonyl-CoA(5-) + Pyruvate <=> Oxaloacetate + Propanoyl-CoA in the cytoplasm. S 2 Methyl 3 oxopropanoyl CoA pyruvate carboxyltransferase, encoded by AYS36_RS02220 or WP_001124632.1.
- phosphate + Propanoyl-CoA => CoA + Propanoyl phosphate in the cytoplasm. Phosphate acetyltransferase (EC 2.3.1.8), encoded by AYS36_RS05580 or WP_001191471.1.
- ADP + Propanoyl phosphate <=> ATP + Propionate in the cytoplasm. Propionate kinase (EC 2.7.2.1), encoded by AYS36_RS05575 or WP_000404803.1.

Subsystem: Propanoate metabolism